One subsystem of AGORA2 Salmonella enterica subsp enterica serovar Agona str 61 O 08, a genome-scale metabolic model of Salmonella enterica subsp enterica serovar Agona str 61 O 08, version 2.01: 13 reactions and 36 genes.

1. 2-Hydroxy-3-oxoadipate glyoxylate-lyase (carboxylating)
   2-Hydroxy-3-oxoadipate + Carbon dioxide <=> 2-Oxoglutarate + glyoxylate + proton  (cytosol)
   Genes: SA61_RS07985

2. glyoxalate carboligase, EC 4.1.1.47
   2 glyoxylate + proton => 2-Hydroxy-3-oxopropanoate + Carbon dioxide  (cytosol)
   Genes: WP_001096868.1 or SA61_RS19485

3. hydroxypyruvate isomerase, EC 5.3.1.22
   3-hydroxypyruvate <=> 2-Hydroxy-3-oxopropanoate  (cytosol)
   Genes: WP_006493798.1 or SA61_RS07120 or SA61_RS19480

4. tartronate semialdehyde reductase irreversible
   2-Hydroxy-3-oxopropanoate + proton + Nicotinamide adenine dinucleotide - reduced => D-glycerate + Nicotinamide adenine dinucleotide  (cytosol)
   Genes: (WP_000765815.1 or WP_000178106.1 or SA61_RS14640 or SA61_RS19475) or (SA61_RS19475 or WP_000765815.1 or WP_000178106.1 or SA61_RS14640)

5. Glycerate Kinase, EC 2.7.1.165, 2.7.1.31
   ATP + D-glycerate => D-Glycerate 2-phosphate + ADP + proton  (cytosol)
   Genes: SA61_RS11775 or SA61_RS09220

6. tartronate semialdehyde reductase, NADP, EC 1.1.1.60
   2-Hydroxy-3-oxopropanoate + proton + Nicotinamide adenine dinucleotide phosphate - reduced <=> D-glycerate + Nicotinamide adenine dinucleotide phosphate  (cytosol)
   Genes: (SA61_RS19475 or WP_000765815.1 or WP_000178106.1 or SA61_RS14640) or (SA61_RS19475 or WP_000765815.1 or WP_000178106.1 or SA61_RS14640)

7. Glyoxylate Oxidase
   glyoxylate + Water + Nicotinamide adenine dinucleotide => 2 proton + Nicotinamide adenine dinucleotide - reduced + oxalate(2-)  (cytosol)
   Genes: SA61_RS10975 or WP_001097674.1 or WP_001075642.1 or WP_000985847.1 or WP_000153505.1 or WP_000183988.1

8. Glyoxylate synthase, reversible, EC 2.3.3.9
   Coenzyme A + proton + L-malate <=> Acetyl-CoA + glyoxylate + Water  (cytosol)
   Genes: 1265630.3.2253_44.peg

9. formamidase, EC 3.5.1.49
   Formamide + Water => Formate + Ammonium  (cytosol)

10. Formate Dehydrogenase, EC 1.2.1.2
   Formate + Nicotinamide adenine dinucleotide => Carbon dioxide + Nicotinamide adenine dinucleotide - reduced  (cytosol)
   Genes: SA61_RS15570 or SA61_RS05630 or SA61_RS15575 or (SA61_RS22700 or SA61_RS06350) or SA61_RS22690 or SA61_RS22695 or SA61_RS22705

11. lacaldehyde reductase (S-propane-1,2-diol forming), EC 1.1.1.77
   proton + (S)-lactaldehyde + Nicotinamide adenine dinucleotide - reduced <=> (S)-propane-1,2-diol + Nicotinamide adenine dinucleotide  (cytosol)
   Genes: (WP_000013562.1 or SA61_RS10230 or WP_000009261.1) or (WP_000009261.1 or WP_000013562.1 or SA61_RS10230)

12. Phosphoglycolate Phosphatase, EC 3.1.3.18
   2-phosphonatoglycolate(3-) + Water => glycolate + hydrogenphosphate  (cytosol)
   Genes: WP_000359652.1 or SA61_RS27410

13. L(+)-tartrate dehydratase, EC 4.2.1.32
   L-tartrate => Water + Oxaloacetate  (cytosol)
   Genes: SA61_RS17315 or (SA61_RS17310 or SA61_RS29385 or SA61_RS17355)

Subsystem: Glyoxylate and dicarboxylate metabolism